One subsystem of Path2Models BMID000000140556, a genome-scale metabolic model of Thermus thermophilus (strain HB27 / ATCC BAA-163 / DSM 7039): 6 reactions and 3 genes.
The model assigns no subsystems; reactions are grouped by the KEGG pathway of their KEGG reaction, so a group may be only a fragment of its pathway. Arrows are two-way because the pipeline did not curate directions.

- H(+) + 2-Hydroxy-6-keto-2,4-heptadienoate <-> 3-methylcatechol + dioxygen in the intracellular. 3-Methylcatechol:oxygen 2,3-oxidoreductase(decyclizing) (EC 1.13.11.-, 1.13.11.2), encoded by TTC0596. KEGG R04089.
- H(+) + NADH(2-) + dioxygen + p-cumate <-> cis-5,6-dihydroxy-4-isopropylcyclohexa-1,3-dienecarboxylate + NAD(+) in the intracellular. R05247 (EC 1.13.11.-, 1.14.12.-), encoded by TTC1490. KEGG R05247.
- H(+) + NADH(2-) + acetyl-CoA(4-) <-> CoA + acetaldehyde + NAD(+) in the intracellular. acetaldehyde:NAD+ oxidoreductase (CoA-acetylating) (EC 1.2.1.10), encoded by MetaCyc_GCAT_617_MONOMER. KEGG R00228.
- H(+) + 2-Hydroxy-5-methyl-cis,cis-muconic semialdehyde <-> dioxygen + 4-methylcatechol in the intracellular. 4-Methylcatechol:oxygen 2,3-oxidoreductase(decyclizing) (EC 1.13.11.2), encoded by TTC0596. KEGG R05295.
- 2-Hydroxy-cis-hex-2,4-dienoate + H2O <-> 4-hydroxy-2-oxohexanoate in the intracellular. R05297 (EC 4.2.1.132, 4.2.1.80), no gene assigned. KEGG R05297, R05864.
- pyruvate + propanal <-> 4-hydroxy-2-oxohexanoate in the intracellular. R05298 (EC 4.1.3.-, 4.1.3.39), no gene assigned. KEGG R05298.

Subsystem: Xylene degradation